A KEGG organism pathway
Organism: Bacillus cereus Q1 (Prokaryotes > Bacteria > Bacilli > Bacillus)
Projected from a reference pathway through KEGG orthologs, so not all of it need apply to this organism.

[Reactions]
* 5-Aminopentanoate <=> 5-Oxopentanoate. 5-Aminopentanoate + 2-Oxoglutarate <=> 5-Oxopentanoate + L-Glutamate (R02274, EC 2.6.1.48). Catalysed by 4-aminobutyrate aminotransferase / (S)-3-amino-2-methylpropionate transaminase / 5-aminovalerate transaminase: gabT (BCQ_0376).
* 5-Oxopentanoate <=> Glutarate. 5-Oxopentanoate + NAD+ + H2O <=> Glutarate + NADH + H+ (R02401, EC 1.2.1.20). Catalysed by succinate-semialdehyde dehydrogenase / glutarate-semialdehyde dehydrogenase: gadD (BCQ_0378).
* Acetoacetyl-CoA => Acetyl-CoA. 2 Acetyl-CoA <=> CoA + Acetoacetyl-CoA (R00238, EC 2.3.1.9). Catalysed by acetyl-CoA C-acetyltransferase: BCQ_3424, thl (BCQ_3813), atoB (BCQ_5185).
* L-Lysine <=> D-Lysine (R00460, EC 5.1.1.10). Catalysed by amino-acid racemase: racD (BCQ_2161), BCQ_4567.
* [Dihydrolipoyllysine-residue succinyltransferase] S-glutaryldihydrolipoyllysine => Glutaryl-CoA. Glutaryl-CoA + Enzyme N6-(dihydrolipoyl)lysine <=> CoA + [Dihydrolipoyllysine-residue succinyltransferase] S-glutaryldihydrolipoyllysine (R02571, EC 2.3.1.61). Catalysed by 2-oxoglutarate dehydrogenase E2 component (dihydrolipoamide succinyltransferase): odhB (BCQ_1323).
* Enzyme N6-(dihydrolipoyl)lysine => Enzyme N6-(lipoyl)lysine. Enzyme N6-(dihydrolipoyl)lysine + NAD+ <=> Enzyme N6-(lipoyl)lysine + NADH + H+ (R07618, EC 1.8.1.4). Catalysed by dihydrolipoyl dehydrogenase: acoL (BCQ_2614), pdhD (BCQ_3758), bfmbC (BCQ_3950).
* L-Lysine <=> (3S)-3,6-Diaminohexanoate (R00461, EC 5.4.3.2). Catalysed by lysine 2,3-aminomutase: kamA (BCQ_2234).
* Acetoacetate + Butanoyl-CoA => Acetoacetyl-CoA. Butanoyl-CoA + Acetoacetate <=> Butanoic acid + Acetoacetyl-CoA (R01365, EC 2.8.3.9). Catalysed by acetate CoA/acetoacetate CoA-transferase alpha subunit: atoD (BCQ_2229); acetate CoA/acetoacetate CoA-transferase beta subunit: atoA (BCQ_2230).
* D-Lysine <=> 6-Amino-2-oxohexanoate. D-Lysine + 2-Oxo acid <=> 6-Amino-2-oxohexanoate + D-Amino acid (R02851, EC 2.6.1.21). Catalysed by D-alanine transaminase: dat (BCQ_2192), dat (BCQ_5062).
* 4-Trimethylammoniobutanal => 4-Trimethylammoniobutanoate. 4-Trimethylammoniobutanal + NAD+ + H2O <=> 4-Trimethylammoniobutanoate + NADH + H+ (R03283, EC 1.2.1.3). Catalysed by aldehyde dehydrogenase (NAD+): ywdH (BCQ_1358), aldA (BCQ_2670), dhaS (BCQ_3348).

The pathway described above: Lysine degradation - Bacillus cereus Q1
KEGG pathway bcq00310
Class: Metabolism > Amino acid metabolism
